akk_GCF_018847155.1 (Zhangjyfree/fast-mic-manuscript): N10-formyl-tetrahydrofolate biosynthesis
Organism: an organism or community that the file does not name
16 reactions and 7 genes.

reaction | equation | compartment | EC | gene rule | PMID
rxn00693_c0: 5-Methyltetrahydrofolate:L-homocysteine S-methyltransferase | Homocysteine + 5-Methyltetrahydrofolate => L-Methionine + Tetrahydrofolate | cytosol | 2.1.1.13 | NZ_CP072024_1_2136 | -
rxn00684_c0: 5,6,7,8-Tetrahydrofolate:NAD+ oxidoreductase | NAD + Tetrahydrofolate <=> H+ + NADH + Dihydrofolate | cytosol | 1.5.1.3 | NZ_CP072024_1_2208 | -
rxn00686_c0: 5,6,7,8-Tetrahydrofolate:NADP+ oxidoreductase | NADP + Tetrahydrofolate <=> H+ + NADPH + Dihydrofolate | cytosol | 1.5.1.3 | NZ_CP072024_1_2208 | -
rxn01601_c0: Dihydrofolate:NAD+ oxidoreductase | NAD + Dihydrofolate <=> H+ + NADH + Folate | cytosol | 1.5.1.3 | NZ_CP072024_1_2208 | -
rxn01602_c0: Dihydrofolate:NADP+ oxidoreductase | H+ + NADPH + Folate => NADP + Dihydrofolate | cytosol | 1.5.1.3 | NZ_CP072024_1_2208 | -
rxn12649_c0: 5,6,7,8-tetrahydrofolate:NADP+ oxidoreductase | 2 H+ + 2 NADPH + Folate => 2 NADP + Tetrahydrofolate | cytosol | 1.5.1.3 | NZ_CP072024_1_2208 | -
rxn00692_c0: 5,10-Methylenetetrahydrofolate:glycine hydroxymethyltransferase | H2O + Glycine + 5-10-Methylenetetrahydrofolate <=> L-Serine + Tetrahydrofolate | cytosol | 2.1.2.1 | NZ_CP072024_1_1815 | -
rxn15964_c0: 5,10-methylenetetrahydromethanopterin:glycine hydroxymethyltransferase | L-Serine + H4MPT => H2O + Glycine + 5,10-Methylenetetrahydromethanopterin | cytosol | 2.1.2.1 | NZ_CP072024_1_1815 | - Closed in the default model.
rxn00908_c0: glycine synthase | NAD + Glycine + Tetrahydrofolate => CO2 + NH3 + NADH + 5-10-Methylenetetrahydrofolate | cytosol | 1.4.4.2 | NZ_CP072024_1_1346 | -
rxn00907_c0: 5,10-methylenetetrahydrofolate:NADP+ oxidoreductase | NADP + 5-10-Methylenetetrahydrofolate <=> NADPH + 5-10-Methenyltetrahydrofolate | cytosol | 1.5.1.5 | NZ_CP072024_1_1826 | -
rxn01211_c0: 5,10-Methenyltetrahydrofolate 5-hydrolase(decyclizing) | H2O + 5-10-Methenyltetrahydrofolate <=> H+ + 10-Formyltetrahydrofolate | cytosol | 3.5.4.9 | NZ_CP072024_1_1826 | -
rxn01520_c0: 5,10-Methylenetetrahydrofolate:dUMP C-methyltransferase | 5-10-Methylenetetrahydrofolate + dUMP => Dihydrofolate + dTMP | cytosol | 2.1.1.45 | NZ_CP072024_1_2209 | -
rxn11007_c0: TMDSf | 5-10-Methylenetetrahydrofolate + dUMP + FMNH2 <=> H+ + FMN + Tetrahydrofolate + dTMP | cytosol | 2.1.1.45 | NZ_CP072024_1_2209 | -
rxn14120_c0: 5,6,7,8-Tetrahydrofolate:NAD+ oxidoreductase | 2 H+ + 2 NADH + Folate => 2 NAD + Tetrahydrofolate | cytosol | 1.5.1.3 | NZ_CP072024_1_2208 | -
rxn01653_c0: 5-Formyltetrahydrofolate cyclo-ligase (ADP-forming) | ATP + 5-Formyltetrahydrofolate => Phosphate + ADP + 5-10-Methenyltetrahydrofolate | cytosol | 6.3.3.2 | - | -
rxn16206_c0: 5-methyltetrahydropteroyltri-L-glutamate:L-selenohomocysteine Se-methyltransferase | 5-Methyltetrahydropteroyltri-L-glutamate + Selenohomocysteine <=> Tetrahydropteroyltri-L-glutamate + Selenomethionine | cytosol | 2.1.1.13 | NZ_CP072024_1_1206 or NZ_CP072024_1_2136 | -